Caprolactam degradation in Tepidanaerobacter acetatoxydans (strain DSM 21804 / JCM 16047 / Re1)
Subsystem of Path2Models BMID000000140521, a genome-scale metabolic model of Tepidanaerobacter acetatoxydans (strain DSM 21804 / JCM 16047 / Re1). It holds 1 reaction and 1 gene.
The model assigns no subsystems; reactions are grouped by the KEGG pathway of their KEGG reaction, so a group may be only a fragment of its pathway. Arrows are two-way because the pipeline did not curate directions.

reaction | equation | compartment | EC | gene rule | PMID
(S)-3-hydroxyacyl-CoA:NAD+ oxidoreductase | H(+) + NADH(2-) + 3-oxoadipyl-CoA(5-) <-> 3-hydroxyadipyl-CoA + NAD(+) | intracellular | 1.1.1.157, 1.1.1.35 | TepRe1_1952 | -